SRR9219937.asm1 (Gibbons-Lab/2021_microbiome_course_data): Membrane bioenergetics
Organism: an organism or community that the file does not name
5 reactions and 15 genes.
The model file names no subsystems; reactions are grouped by the subsystem or pathway that their identifiers have in BiGG, VMH, KEGG or MetaCyc, so a group may be only a fragment of its pathway.

reaction | equation | compartment | EC | gene rule | PMID
Menaquinol oxidase  71 protons | 2 H+ [cytosol] + Menaquinol 7 [cytosol] + 0.5 O2 [cytosol] -> H2O [cytosol] + 2 H+ [extracellular space] + Menaquinone 7 [cytosol] | several | - | (k141_38_160 and k141_77_30) or (k141_59_66 and k141_59_67) or (k141_38_160 and k141_38_69 and k141_38_70 and k141_77_30) | -
Menauinol oxidase  72 protons | 4 H+ [cytosol] + Menaquinol 7 [cytosol] + 0.5 O2 [cytosol] -> H2O [cytosol] + 4 H+ [extracellular space] + Menaquinone 7 [cytosol] | several | - | k141_59_65 and k141_59_66 and k141_59_67 | -
FMN reductase  NADPH dependent | FMN C17H19N4O9P + H+ + NADPH -> Flavin mononucleotide reduced C17H21N4O9P + NADP+ | cytosol | - | k141_38_35 | -
Heme O synthase | Farnesyl diphosphate + H2O + Protoheme -> Heme O C49H56FeN4O5 + Diphosphate | cytosol | 2.5.1.- | k141_59_69 | -
Nitrate reductase | 2 H+ [cytosol] + Menaquinol 7 [cytosol] + Nitrate [cytosol] -> H2O [cytosol] + 2 H+ [extracellular space] + Menaquinone 7 [cytosol] + Nitrite [cytosol] | several | - | k141_53_62 or (k141_47_5 and k141_53_62) or (k141_135_11 and k141_135_12 and k141_135_13) or (k141_135_11 and k141_135_12 and k141_135_14) | -

Genes: k141_38_160, k141_77_30, k141_59_66, k141_59_67, k141_38_69, k141_38_70, k141_59_65, k141_38_35, k141_59_69, k141_53_62, k141_47_5, k141_135_11, k141_135_12, k141_135_13, k141_135_14